A KEGG organism pathway
Organism: Candidatus Mycalebacterium zealandia (Prokaryotes > Bacteria > Thermodesulfobacteriota > Mycalebacterium)
Genes are placed on KEGG's reference pathway by orthology. The organism may not use every step.
Only part of this genome's gene assignments is listed here. (part 3 of 3)

Further reactions:
* Adenosyl cobyrinate hexaamide <=> Adenosyl cobinamide phosphate. Adenosyl cobyrinate hexaamide + D-1-Aminopropan-2-ol O-phosphate + ATP <=> Adenosyl cobinamide phosphate + ADP + Orthophosphate (R06529, EC 6.3.1.10). Catalysed by adenosylcobinamide-phosphate synthase: cobD.
* Dimethylbenzimidazole <=> N1-(5-Phospho-alpha-D-ribosyl)-5,6-dimethylbenzimidazole. Nicotinate D-ribonucleotide + Dimethylbenzimidazole <=> Nicotinate + N1-(5-Phospho-alpha-D-ribosyl)-5,6-dimethylbenzimidazole + H+ (R04148, EC 2.4.2.21). Catalysed by nicotinate-nucleotide--dimethylbenzimidazole phosphoribosyltransferase: cobT (GKS04_05945).
* (Z)-But-2-ene-1,2,3-tricarboxylate <=> (2S,3R)-3-Hydroxybutane-1,2,3-tricarboxylate. (2S,3R)-3-Hydroxybutane-1,2,3-tricarboxylate <=> (Z)-But-2-ene-1,2,3-tricarboxylate + H2O (R04425, EC 4.2.1.99). Catalysed by aconitate hydratase A / 2-methylisocitrate dehydratase: acnA.
* Anthraniloyl-CoA <=> 2-Methylquinolin-4-ol. Anthraniloyl-CoA + 2 Malonyl-CoA <=> 2-Methylquinolin-4-ol + 3 CO2 + 3 CoA (R12049, EC 2.3.1.-). Catalysed by acyl carrier protein: acpP (GKS04_03550).
* 3-Methyl-2-oxobutanoic acid <=> 2-Dehydropantoate. 5,10-Methylenetetrahydrofolate + 3-Methyl-2-oxobutanoic acid + H2O <=> Tetrahydrofolate + 2-Dehydropantoate (R01226, EC 2.1.2.11). Catalysed by 3-methyl-2-oxobutanoate hydroxymethyltransferase: panB (GKS04_05815).
* 10-Formyltetrahydrofolate <=> 5,10-Methenyltetrahydrofolate. 5,10-Methenyltetrahydrofolate + H2O <=> 10-Formyltetrahydrofolate + H+ (R01655, EC 3.5.4.9). Catalysed by methylenetetrahydrofolate dehydrogenase (NADP+) / methenyltetrahydrofolate cyclohydrolase: folD (GKS04_01175).
* 5,10-Methenyltetrahydrofolate <=> 5,10-Methylenetetrahydrofolate. 5,10-Methylenetetrahydrofolate + NADP+ <=> 5,10-Methenyltetrahydrofolate + NADPH (R01220, EC 1.5.1.5). Catalysed by methylenetetrahydrofolate dehydrogenase (NADP+) / methenyltetrahydrofolate cyclohydrolase: folD.
* 5,10-Methylenetetrahydrofolate <=> 5-Methyltetrahydrofolate. 5-Methyltetrahydrofolate + NAD+ <=> 5,10-Methylenetetrahydrofolate + NADH + H+ (R07168, EC 1.5.1.54). Catalysed by methylenetetrahydrofolate reductase (NADH): metF (GKS04_05080).
* Pyridoxine phosphate <=> Pyridoxal phosphate. Pyridoxine phosphate + Oxygen <=> Hydrogen peroxide + Pyridoxal phosphate (R00278, EC 1.4.3.5). Catalysed by pyridoxamine 5'-phosphate oxidase: pdxH (GKS04_05085).
* IMP <=> Inosine. IMP + H2O <=> Inosine + Orthophosphate (R01126, EC 3.1.3.5). Catalysed by 5'/3'-nucleotidase: surE (GKS04_03820).
* AMP <=> Adenosine. AMP + H2O <=> Adenosine + Orthophosphate (R00183, EC 3.1.3.5). Catalysed by 5'/3'-nucleotidase: surE.
* Orotate + 5-Phospho-alpha-D-ribose 1-diphosphate <=> Orotidine 5'-phosphate. Orotidine 5'-phosphate + Diphosphate <=> Orotate + 5-Phospho-alpha-D-ribose 1-diphosphate (R01870, EC 2.4.2.10). Catalysed by orotate phosphoribosyltransferase: pyrE (GKS04_00160).
* Orotidine 5'-phosphate <=> UMP. Orotidine 5'-phosphate <=> UMP + CO2 (R00965, EC 4.1.1.23). Catalysed by orotidine-5'-phosphate decarboxylase: pyrF (GKS04_03045).
* dTMP <=> dTDP. ATP + dTMP <=> ADP + dTDP (R02094, EC 2.7.4.9). Catalysed by dTMP kinase: tmk (GKS04_01905).
* 3-[(1-Carboxyvinyl)oxy]benzoate <=> 6-Amino-6-deoxyfutalosine. S-Adenosyl-L-methionine + 3-[(1-Carboxyvinyl)oxy]benzoate + H2O <=> 6-Amino-6-deoxyfutalosine + L-Methionine + HCO3- (R10667, EC 2.5.1.120). Catalysed by aminodeoxyfutalosine synthase: mqnE (GKS04_04265).
* Dehypoxanthine futalosine <=> Cyclic dehypoxanthine futalosine. Dehypoxanthine futalosine + S-Adenosyl-L-methionine <=> Cyclic dehypoxanthine futalosine + 5'-Deoxyadenosine + L-Methionine (R08588, EC 1.21.98.1). Catalysed by cyclic dehypoxanthinyl futalosine synthase: mqnC (GKS04_04565).
* Chorismate <=> Anthranilate. Chorismate + Ammonia <=> Anthranilate + Pyruvate + H2O (R00985, EC 4.1.3.27). Catalysed by anthranilate synthase component I: trpE (GKS04_01205).
* Chorismate <=> Anthranilate. Chorismate + L-Glutamine <=> Anthranilate + Pyruvate + L-Glutamate (R00986, EC 4.1.3.27). Catalysed by anthranilate synthase component I: trpE.
* 1-(2-Carboxyphenylamino)-1-deoxy-D-ribulose 5-phosphate <=> Indoleglycerol phosphate. 1-(2-Carboxyphenylamino)-1-deoxy-D-ribulose 5-phosphate <=> Indoleglycerol phosphate + CO2 + H2O (R03508, EC 4.1.1.48). Catalysed by indole-3-glycerol phosphate synthase: trpC (GKS04_03910).
* (2R)-3-Sulfolactate <=> 3-Sulfopyruvate. (2R)-3-Sulfolactate + NAD+ <=> 3-Sulfopyruvate + NADH + H+ (R07136, EC 1.1.1.37). Catalysed by malate dehydrogenase: mdh.
* L-Aspartate <=> beta-Alanine. L-Aspartate <=> beta-Alanine + CO2 (R00489, EC 4.1.1.11). Catalysed by aspartate 1-decarboxylase: GKS04_05805.
* O-Phospho-L-homoserine <=> L-Threonine. O-Phospho-L-homoserine + H2O <=> L-Threonine + Orthophosphate (R01466, EC 4.2.3.1). Catalysed by threonine synthase: thrC (GKS04_02085).
* 2-Oxocyclohexane-1-carbonyl-CoA <=> Pimeloyl-CoA. 2-Oxocyclohexane-1-carbonyl-CoA + H2O <=> Pimeloyl-CoA (R05592, EC 3.1.2.-). Catalysed by 2-ketocyclohexanecarboxyl-CoA hydrolase: GKS04_01810.
* 8-Amino-7-(carboxyamino)nonanoate <=> Dethiobiotin. 8-Amino-7-(carboxyamino)nonanoate + ATP <=> Dethiobiotin + ADP + Orthophosphate (R12934, EC 6.3.3.3). Catalysed by dethiobiotin synthetase: bioD.
* GDP-mannose <=> GDP-4-dehydro-6-deoxy-D-mannose. GDP-mannose <=> GDP-4-dehydro-6-deoxy-D-mannose + H2O (R00888, EC 4.2.1.47). Catalysed by GDPmannose 4,6-dehydratase: gmd (GKS04_00665).
* AMP <=> ADP. ATP + AMP <=> 2 ADP (R00127, EC 2.7.4.3). Catalysed by adenylate kinase: GKS04_05140.
* Adenylyl sulfate <=> 3'-Phosphoadenylyl sulfate. ATP + Adenylyl sulfate <=> ADP + 3'-Phosphoadenylyl sulfate (R00509, EC 2.7.1.25). Catalysed by adenylylsulfate kinase: cysC (GKS04_03660).
* (S)-1-Pyrroline-5-carboxylate <=> L-Proline. L-Proline + NAD+ <=> (S)-1-Pyrroline-5-carboxylate + NADH + H+ (R01248, EC 1.5.1.2). Catalysed by pyrroline-5-carboxylate reductase: proC.
* GMP <=> Guanosine. GMP + H2O <=> Guanosine + Orthophosphate (R01227, EC 3.1.3.5). Catalysed by 5'/3'-nucleotidase: surE.
* 4-Amino-5-hydroxymethyl-2-methylpyrimidine <=> 4-Amino-2-methyl-5-(phosphooxymethyl)pyrimidine. ATP + 4-Amino-5-hydroxymethyl-2-methylpyrimidine <=> ADP + 4-Amino-2-methyl-5-(phosphooxymethyl)pyrimidine (R03471, EC 2.7.1.49). Catalysed by hydroxymethylpyrimidine/phosphomethylpyrimidine kinase: thiD.
* Chorismate <=> Prephenate (R01715, EC 5.4.99.5). Catalysed by chorismate mutase / prephenate dehydratase: pheA (GKS04_01005).
* Prephenate <=> Phenylpyruvate. Prephenate <=> Phenylpyruvate + H2O + CO2 (R01373, EC 4.2.1.51). Catalysed by chorismate mutase / prephenate dehydratase: pheA.
* L-Arogenate <=> L-Phenylalanine. L-Arogenate <=> L-Phenylalanine + H2O + CO2 (R00691, EC 4.2.1.51). Catalysed by chorismate mutase / prephenate dehydratase: pheA.
* Ubiquinone + NADH + H+ => Ubiquinol + NAD+. Ubiquinone + NADH + H+ + 4 H+ <=> Ubiquinol + NAD+ + 4 H+ (R11945, EC 7.1.1.2). Catalysed by NADH-quinone oxidoreductase subunit D: nuoD (GKS04_04200); NADH-quinone oxidoreductase subunit E: nuoE (GKS04_01340); NADH-quinone oxidoreductase subunit F: nuoF (GKS04_00240); NADH-quinone oxidoreductase subunit H: nuoH (GKS04_03035); NADH-quinone oxidoreductase subunit K: nuoK (GKS04_04950); NADH-quinone oxidoreductase subunit L: nuoL (GKS04_04945); NADH-quinone oxidoreductase subunit N: nuoN (GKS04_04190).
* D-Ribose 5-phosphate <=> 5-Phospho-alpha-D-ribose 1-diphosphate. ATP + D-Ribose 5-phosphate <=> AMP + 5-Phospho-alpha-D-ribose 1-diphosphate (R01049, EC 2.7.6.1). Catalysed by ribose-phosphate pyrophosphokinase: prs (GKS04_01800).
* 2-Oxoadipate <=> Glutaryl-CoA. 2-Oxoadipate + CoA + NAD+ <=> Glutaryl-CoA + CO2 + NADH + H+ (R01933, EC 1.2.1.-). Catalysed by dihydrolipoyl dehydrogenase: lpdA; 2-oxoglutarate dehydrogenase E2 component (dihydrolipoamide succinyltransferase): odhB.
* Malonyl-[acyl-carrier protein] + Hexadecanoyl-[acp] <=> 3-Oxostearoyl-[acp]. Hexadecanoyl-[acp] + Malonyl-[acyl-carrier protein] <=> 3-Oxostearoyl-[acp] + Acyl-carrier protein + CO2 (R07762, EC 2.3.1.179). Catalysed by 3-oxoacyl-[acyl-carrier-protein] synthase II: fabF.
* (3R)-3-Hydroxyoctadecanoyl-[acyl-carrier protein] <=> (2E)-Octadecenoyl-[acp]. (3R)-3-Hydroxyoctadecanoyl-[acyl-carrier protein] <=> (2E)-Octadecenoyl-[acp] + H2O (R07764, EC 2.3.1.-, 4.2.1.-). Catalysed by 3-hydroxyacyl-[acyl-carrier-protein] dehydratase: fabZ.
* Methylmalonate <=> (R)-Methylmalonyl-CoA. Methylmalonate + CoA + ATP <=> (R)-Methylmalonyl-CoA + AMP + Diphosphate (R03383, EC 6.2.1.-). Catalysed by malonyl-CoA/methylmalonyl-CoA synthetase: GKS04_01745.
* L-Glutamate <=> L-Glutamine. L-Glutamine + H2O <=> L-Glutamate + Ammonia (R00256, EC 3.5.1.2, 6.3.5.5). Catalysed by carbamoyl-phosphate synthase large subunit: carB; carbamoyl-phosphate synthase small subunit: carA; phosphoribosylformylglycinamidine synthase subunit PurQ / glutaminase: purQ.
* L-Glutamate <=> D-Glutamate (R00260, EC 5.1.1.3). Catalysed by glutamate racemase: GKS04_03775.
* 2-Oxoglutarate <=> L-Glutamate. 2 L-Glutamate + NADP+ <=> L-Glutamine + 2-Oxoglutarate + NADPH + H+ (R00114, EC 1.4.1.13). Catalysed by glutamate synthase (NADPH) small chain: gltD.
* L-Serine + Glyoxylate <=> Glycine + Hydroxypyruvate. L-Serine + Pyruvate <=> Hydroxypyruvate + L-Alanine (R00585, EC 2.6.1.51). Catalysed by alanine-glyoxylate transaminase / serine-glyoxylate transaminase / serine-pyruvate transaminase: GKS04_00865.
* Glycine <=> L-2-Amino-3-oxobutanoic acid. Acetyl-CoA + Glycine <=> CoA + L-2-Amino-3-oxobutanoic acid (R00371, EC 2.3.1.29). Catalysed by glycine C-acetyltransferase: bioF (GKS04_01845).
* alpha-D-Ribose 1,2-cyclic phosphate 5-phosphate <=> D-Ribose 1,5-bisphosphate. alpha-D-Ribose 1,2-cyclic phosphate 5-phosphate + H2O <=> D-Ribose 1,5-bisphosphate (R10205, EC 3.1.4.55). Catalysed by phosphoribosyl 1,2-cyclic phosphate phosphodiesterase: GKS04_03600.
* Pyruvate <=> Acetyl-CoA. Pyruvate + CoA + NAD+ <=> Acetyl-CoA + CO2 + NADH + H+ (R00209, EC 1.2.1.104). Catalysed by pyruvate dehydrogenase E1 component: aceE (GKS04_03410); dihydrolipoyl dehydrogenase: lpdA.
* Pyruvate <=> Mercaptopyruvate. Mercaptopyruvate + Thioredoxin <=> Hydrogen sulfide + Pyruvate + Thioredoxin disulfide (R03105, EC 2.8.1.2). Catalysed by thiosulfate/3-mercaptopyruvate sulfurtransferase: GKS04_01940.
* L-Cysteine + [Enzyme]-cysteine <=> [Enzyme]-S-sulfanylcysteine. [Enzyme]-cysteine + L-Cysteine <=> [Enzyme]-S-sulfanylcysteine + L-Alanine (R07460, EC 2.8.1.7). Catalysed by cysteine desulfurase: GKS04_00725.
* Phosphoenolpyruvate <=> Enolpyruvoyl-2-diphospho-5'-guanosine. Phosphoenolpyruvate + GTP <=> Enolpyruvoyl-2-diphospho-5'-guanosine + Diphosphate (R12646, EC 2.7.7.105). Catalysed by 2-phospho-L-lactate/phosphoenolpyruvate guanylyltransferase: cofC.
* Oxaloacetate <=> L-Aspartate. L-Aspartate + H2O + Oxygen <=> Oxaloacetate + Ammonia + Hydrogen peroxide (R00357, EC 1.4.3.16). Catalysed by L-aspartate oxidase: nadB.
* 2-Oxoglutarate <=> Succinyl-CoA. 2-Oxoglutarate + CoA + NAD+ <=> Succinyl-CoA + CO2 + NADH + H+ (R08549, EC 1.2.1.105). Catalysed by dihydrolipoyl dehydrogenase: lpdA; 2-oxoglutarate dehydrogenase E2 component (dihydrolipoamide succinyltransferase): odhB.
* D-Glutamate <=> D-Glutamine. D-Glutamine + H2O <=> D-Glutamate + Ammonia (R01579, EC 3.5.1.2). Catalysed by phosphoribosylformylglycinamidine synthase subunit PurQ / glutaminase: purQ.
* L-Phenylalanine <=> 2-Phenylacetamide. L-Phenylalanine + Oxygen <=> 2-Phenylacetamide + CO2 (R00698, EC 1.11.1.21). Catalysed by catalase-peroxidase: katG (GKS04_02490).
* 4-Coumaryl alcohol <=> p-Hydroxyphenyl lignin (R04007, EC 1.11.1.21). Catalysed by catalase-peroxidase: katG.
* Coniferyl alcohol <=> Guaiacyl lignin (R02596, EC 1.11.1.21). Catalysed by catalase-peroxidase: katG.
* Sinapyl alcohol <=> Syringyl lignin (R03919, EC 1.11.1.21). Catalysed by catalase-peroxidase: katG.
* Itaconate <=> Itaconyl-CoA. ATP + Itaconate + CoA <=> ADP + Orthophosphate + Itaconyl-CoA (R02404, EC 6.2.1.5). Catalysed by succinyl-CoA synthetase alpha subunit: sucD; succinyl-CoA synthetase beta subunit: sucC.
* GTP <=> Guanosine 3'-diphosphate 5'-triphosphate. ATP + GTP <=> AMP + Guanosine 3'-diphosphate 5'-triphosphate (R00429, EC 2.7.6.5). Catalysed by GTP diphosphokinase / guanosine-3',5'-bis(diphosphate) 3'-diphosphatase: GKS04_04120.
* Guanosine 3',5'-bis(diphosphate) <=> GDP. Guanosine 3',5'-bis(diphosphate) + H2O <=> GDP + Diphosphate (R00336, EC 3.1.7.2). Catalysed by GTP diphosphokinase / guanosine-3',5'-bis(diphosphate) 3'-diphosphatase: GKS04_04120.
* Xanthosine 5'-phosphate <=> Xanthosine. Xanthosine 5'-phosphate + H2O <=> Xanthosine + Orthophosphate (R02719, EC 3.1.3.5). Catalysed by 5'/3'-nucleotidase: surE.
* dGTP <=> dGMP. dGTP + H2O <=> dGMP + Diphosphate (R01855, EC 3.6.1.-). Catalysed by XTP/dITP diphosphohydrolase: rdgB (GKS04_05025).
* Deoxyguanosine <=> dGMP. dGMP + H2O <=> Deoxyguanosine + Orthophosphate (R01968, EC 3.1.3.5). Catalysed by 5'/3'-nucleotidase: surE.
* Thiosulfate <=> Sulfite. Thiosulfate + Cyanide ion <=> Sulfite + Thiocyanate (R01931, EC 2.8.1.1). Catalysed by thiosulfate/3-mercaptopyruvate sulfurtransferase: GKS04_01940.
* AMP <=> Adenine. AMP + Diphosphate <=> Adenine + 5-Phospho-alpha-D-ribose 1-diphosphate (R00190, EC 2.4.2.7). Catalysed by adenine phosphoribosyltransferase: GKS04_05850.
* dADP <=> dAMP. ATP + dAMP <=> ADP + dADP (R01547, EC 2.7.4.3). Catalysed by adenylate kinase: GKS04_05140.
* dAMP <=> Deoxyadenosine. dAMP + H2O <=> Deoxyadenosine + Orthophosphate (R02088, EC 3.1.3.5). Catalysed by 5'/3'-nucleotidase: surE.
* 1-(5'-Phosphoribosyl)-5-amino-4-imidazolecarboxamide <=> 5-Amino-4-imidazolecarboxyamide. 1-(5'-Phosphoribosyl)-5-amino-4-imidazolecarboxamide + Diphosphate <=> 5-Amino-4-imidazolecarboxyamide + 5-Phospho-alpha-D-ribose 1-diphosphate (R04378, EC 2.4.2.7). Catalysed by adenine phosphoribosyltransferase: GKS04_05850.
* Dimethylallyl diphosphate <=> tRNA containing 6-isopentenyladenosine. Dimethylallyl diphosphate + tRNA adenine <=> Diphosphate + tRNA containing 6-isopentenyladenosine (R01122, EC 2.5.1.75). Catalysed by tRNA dimethylallyltransferase: miaA (GKS04_02785).
* CMP <=> Cytidine. CMP + H2O <=> Cytidine + Orthophosphate (R00511, EC 3.1.3.5). Catalysed by 5'/3'-nucleotidase: surE.
* Malonate <=> Malonyl-CoA. ATP + Malonate + CoA <=> AMP + Diphosphate + Malonyl-CoA (R12300, EC 6.2.1.76, 6.2.1.-). Catalysed by malonyl-CoA/methylmalonyl-CoA synthetase: GKS04_01745.
* dUDP <=> dUMP. ATP + dUMP <=> ADP + dUDP (R02098, EC 2.7.4.9). Catalysed by dTMP kinase: tmk.
* Uroporphyrinogen I <=> Coproporphyrinogen I. Uroporphyrinogen I <=> Coproporphyrinogen I + 4 CO2 (R04972, EC 4.1.1.37). Catalysed by uroporphyrinogen decarboxylase: hemE.
* Heme <=> Heme O. Heme + H2O + trans,trans-Farnesyl diphosphate <=> Heme O + Diphosphate (R07411, EC 2.5.1.141). Catalysed by heme o synthase: cyoE (GKS04_02320).
* Hydroxyproline <=> L-1-Pyrroline-3-hydroxy-5-carboxylate. Hydroxyproline + NAD+ <=> L-1-Pyrroline-3-hydroxy-5-carboxylate + NADH + H+ (R03291, EC 1.5.1.2). Catalysed by pyrroline-5-carboxylate reductase: proC.
* Hydroxyproline <=> L-1-Pyrroline-3-hydroxy-5-carboxylate. Hydroxyproline + NADP+ <=> L-1-Pyrroline-3-hydroxy-5-carboxylate + NADPH + H+ (R03293, EC 1.5.1.2). Catalysed by pyrroline-5-carboxylate reductase: proC.
* UMP <=> Uridine. UMP + H2O <=> Uridine + Orthophosphate (R00963, EC 3.1.3.5). Catalysed by 5'/3'-nucleotidase: surE.
* UMP <=> Uracil. UMP + Diphosphate <=> Uracil + 5-Phospho-alpha-D-ribose 1-diphosphate (R00966, EC 2.4.2.9). Catalysed by pyrimidine operon attenuation protein / uracil phosphoribosyltransferase: pyrR (GKS04_04110).
* Thiamin diphosphate <=> Thiamin triphosphate. Thiamin diphosphate + ADP <=> Thiamin triphosphate + AMP (R11319, EC 2.7.4.3). Catalysed by adenylate kinase: GKS04_05140.
* UDP-N-acetylmuramoyl-L-alanyl-gamma-D-glutamyl-meso-2,6-diaminopimelate <=> UDP-N-acetylmuramoyl-L-alanyl-D-glutamyl-6-carboxy-L-lysyl-D-alanyl-D-alanine. ATP + UDP-N-acetylmuramoyl-L-alanyl-gamma-D-glutamyl-meso-2,6-diaminopimelate + D-Alanyl-D-alanine <=> ADP + Orthophosphate + UDP-N-acetylmuramoyl-L-alanyl-D-glutamyl-6-carboxy-L-lysyl-D-alanyl-D-alanine (R04617, EC 6.3.2.10). Catalysed by UDP-N-acetylmuramoyl-tripeptide--D-alanyl-D-alanine ligase: murF (GKS04_00325).
* Undecaprenyl-diphospho-N-acetylmuramoyl-L-alanyl-D-glutamyl-meso-2,6-diaminopimeloyl-D-alanyl-D-alanine <=> Undecaprenyl-diphospho-N-acetylmuramoyl-(N-acetylglucosamine)-L-alanyl-D-glutamyl-meso-2,6-diaminopimeloyl-D-alanyl-D-alanine. Undecaprenyl-diphospho-N-acetylmuramoyl-L-alanyl-D-glutamyl-meso-2,6-diaminopimeloyl-D-alanyl-D-alanine + UDP-N-acetyl-alpha-D-glucosamine <=> Undecaprenyl-diphospho-N-acetylmuramoyl-(N-acetylglucosamine)-L-alanyl-D-glutamyl-meso-2,6-diaminopimeloyl-D-alanyl-D-alanine + UDP (R05032, EC 2.4.1.227). Catalysed by UDP-N-acetylglucosamine--N-acetylmuramyl-(pentapeptide) pyrophosphoryl-undecaprenol N-acetylglucosamine transferase: murG (GKS04_00305).
* UDP-glucose <=> alpha,alpha'-Trehalose 6-phosphate. UDP-glucose + alpha-D-Glucose 6-phosphate <=> UDP + alpha,alpha'-Trehalose 6-phosphate (R02737, EC 2.4.1.15). Catalysed by trehalose 6-phosphate synthase/phosphatase: GKS04_04180.
* alpha,alpha'-Trehalose 6-phosphate <=> alpha,alpha-Trehalose. alpha,alpha'-Trehalose 6-phosphate + H2O <=> alpha,alpha-Trehalose + Orthophosphate (R02778, EC 3.1.3.12). Catalysed by trehalose 6-phosphate synthase/phosphatase: GKS04_04180.
* 3-Hydroxyanthranilate <=> Cinnavalininate. 2 3-Hydroxyanthranilate + 4 Oxygen <=> Cinnavalininate + 2 Superoxide + 2 Hydrogen peroxide + 2 H+ (R02670, EC 1.11.1.21). Catalysed by catalase-peroxidase: katG.
* Nicotinate D-ribonucleotide <=> Nicotinate D-ribonucleoside. Nicotinate D-ribonucleotide + H2O <=> Nicotinate D-ribonucleoside + Orthophosphate (R03346, EC 3.1.3.5). Catalysed by 5'/3'-nucleotidase: surE.
* L-Alanine <=> Pyruvate. L-Alanine + NAD+ + H2O <=> Pyruvate + Ammonia + NADH + H+ (R00396, EC 1.4.1.1). Catalysed by alanine dehydrogenase: ald (GKS04_05770).
* L-Alanine <=> D-Alanine (R00401, EC 5.1.1.1). Catalysed by alanine racemase: alr (GKS04_05070).
* Pyridoxal phosphate <=> Pyridoxamine phosphate. Pyridoxamine phosphate + H2O + Oxygen <=> Pyridoxal phosphate + Ammonia + Hydrogen peroxide (R00277, EC 1.4.3.5). Catalysed by pyridoxamine 5'-phosphate oxidase: pdxH.
* Thymidine <=> dTMP. dTMP + H2O <=> Thymidine + Orthophosphate (R01569, EC 3.1.3.5). Catalysed by 5'/3'-nucleotidase: surE.
* 7,8-Diaminononanoate <=> 8-Amino-7-(carboxyamino)nonanoate. 7,8-Diaminononanoate + CO2 <=> 8-Amino-7-(carboxyamino)nonanoate (R12933, EC 6.3.3.3). Catalysed by dethiobiotin synthetase: bioD.
* N1-(3-Aminopropyl)agmatine <=> Spermidine. N1-(3-Aminopropyl)agmatine + H2O <=> Spermidine + Urea (R10347, EC 3.5.3.24). Catalysed by N1-aminopropylagmatine ureohydrolase: speB (GKS04_00980).
* ITP <=> IMP. ITP + H2O <=> IMP + Diphosphate (R00720, EC 3.6.1.66). Catalysed by XTP/dITP diphosphohydrolase: rdgB.
* Deoxycytidine <=> dCMP. dCMP + H2O <=> Deoxycytidine + Orthophosphate (R01664, EC 3.1.3.5). Catalysed by 5'/3'-nucleotidase: surE.
* Pyridoxal <=> Pyridoxamine. Pyridoxamine + H2O + Oxygen <=> Pyridoxal + Ammonia + Hydrogen peroxide (R01710, EC 1.4.3.5). Catalysed by pyridoxamine 5'-phosphate oxidase: pdxH.
* Pyridoxal <=> Pyridoxine. Pyridoxine + Oxygen <=> Pyridoxal + Hydrogen peroxide (R01711, EC 1.4.3.5). Catalysed by pyridoxamine 5'-phosphate oxidase: pdxH.
* (R)-S-Lactoylglutathione <=> (R)-Lactate. (R)-S-Lactoylglutathione + H2O <=> Glutathione + (R)-Lactate (R01736, EC 3.1.2.6). Catalysed by hydroxyacylglutathione hydrolase: GKS04_00670.
* Nicotinamide-beta-riboside <=> Nicotinamide D-ribonucleotide. Nicotinamide D-ribonucleotide + H2O <=> Nicotinamide-beta-riboside + Orthophosphate (R02323, EC 3.1.3.5). Catalysed by 5'/3'-nucleotidase: surE.
* Nicotinamide D-ribonucleotide <=> NAD+. ATP + Nicotinamide D-ribonucleotide <=> Diphosphate + NAD+ (R00137, EC 2.7.7.18). Catalysed by nicotinate-nucleotide adenylyltransferase: nadD.
* Deoxyuridine <=> dUMP. dUMP + H2O <=> Deoxyuridine + Orthophosphate (R02102, EC 3.1.3.5). Catalysed by 5'/3'-nucleotidase: surE.
* (R)-S-Lactoylglutathione <=> Methylglyoxal. (R)-S-Lactoylglutathione <=> Glutathione + Methylglyoxal (R02530, EC 4.4.1.5). Catalysed by lactoylglutathione lyase: gloA (GKS04_05375).
* (3R)-3-Hydroxyacyl-[acyl-carrier protein] <=> trans-2,3-Dehydroacyl-[acyl-carrier protein]. (3R)-3-Hydroxyacyl-[acyl-carrier protein] <=> trans-2,3-Dehydroacyl-[acyl-carrier protein] + H2O (R10208, EC 4.2.1.59). Catalysed by 3-hydroxyacyl-[acyl-carrier-protein] dehydratase: fabZ.
* UDP-N-acetylmuramoyl-L-alanine <=> UDP-N-acetylmuramoyl-L-alanyl-D-glutamate. ATP + UDP-N-acetylmuramoyl-L-alanine + D-Glutamate <=> ADP + Orthophosphate + UDP-N-acetylmuramoyl-L-alanyl-D-glutamate (R02783, EC 6.3.2.9). Catalysed by UDP-N-acetylmuramoylalanine--D-glutamate ligase: murD (GKS04_00315).
* UDP-N-acetylmuramoyl-L-alanyl-gamma-D-glutamyl-L-lysine <=> UDPMurNAc(oyl-L-Ala-D-gamma-Glu-L-Lys-D-Ala-D-Ala). ATP + UDP-N-acetylmuramoyl-L-alanyl-gamma-D-glutamyl-L-lysine + D-Alanyl-D-alanine <=> ADP + Orthophosphate + UDPMurNAc(oyl-L-Ala-D-gamma-Glu-L-Lys-D-Ala-D-Ala) (R04573, EC 6.3.2.10). Catalysed by UDP-N-acetylmuramoyl-tripeptide--D-alanyl-D-alanine ligase: murF.
* MurAc(oyl-L-Ala-D-gamma-Glu-L-Lys-D-Ala-D-Ala)-diphospho-undecaprenol <=> Undecaprenyl-diphospho-N-acetylmuramoyl-(N-acetylglucosamine)-L-alanyl-gamma-D-glutamyl-L-lysyl-D-alanyl-D-alanine. MurAc(oyl-L-Ala-D-gamma-Glu-L-Lys-D-Ala-D-Ala)-diphospho-undecaprenol + UDP-N-acetyl-alpha-D-glucosamine <=> Undecaprenyl-diphospho-N-acetylmuramoyl-(N-acetylglucosamine)-L-alanyl-gamma-D-glutamyl-L-lysyl-D-alanyl-D-alanine + UDP (R05662, EC 2.4.1.227). Catalysed by UDP-N-acetylglucosamine--N-acetylmuramyl-(pentapeptide) pyrophosphoryl-undecaprenol N-acetylglucosamine transferase: murG.
* XTP <=> Xanthosine 5'-phosphate. XTP + H2O <=> Xanthosine 5'-phosphate + Diphosphate (R02720, EC 3.6.1.66). Catalysed by XTP/dITP diphosphohydrolase: rdgB.
* 3'-AMP <=> Adenosine. 3'-AMP + H2O <=> Adenosine + Orthophosphate (R01562, EC 3.1.3.6). Catalysed by 5'/3'-nucleotidase: surE.
* 3'-UMP <=> Uridine. 3'-UMP + H2O <=> Uridine + Orthophosphate (R01877, EC 3.1.3.6). Catalysed by 5'/3'-nucleotidase: surE.
* Carbamate <=> Carbamoyl phosphate. ATP + Carbamate <=> ADP + Carbamoyl phosphate (R01395, EC 6.3.5.5). Catalysed by carbamoyl-phosphate synthase large subunit: carB; carbamoyl-phosphate synthase small subunit: carA.
* Glutaminyl-tRNA <=> L-Glutamyl-tRNA(Gln). Glutaminyl-tRNA + L-Glutamate + Orthophosphate + ADP <=> L-Glutamyl-tRNA(Gln) + L-Glutamine + ATP + H2O (R03905, EC 6.3.5.7). Catalysed by aspartyl-tRNA(Asn)/glutamyl-tRNA(Gln) amidotransferase subunit A: gatA (GKS04_03240); aspartyl-tRNA(Asn)/glutamyl-tRNA(Gln) amidotransferase subunit B: gatB (GKS04_03260); aspartyl-tRNA(Asn)/glutamyl-tRNA(Gln) amidotransferase subunit C: gatC (GKS04_03245).
* 3'-CMP <=> Cytidine. 3'-CMP + H2O <=> Cytidine + Orthophosphate (R02370, EC 3.1.3.6). Catalysed by 5'/3'-nucleotidase: surE.
* Selenohomocysteine <=> L-Selenomethionine. Selenohomocysteine + 5-Methyltetrahydropteroyltri-L-glutamate <=> L-Selenomethionine + Tetrahydropteroyltri-L-glutamate (R09365, EC 2.1.1.13). Catalysed by 5-methyltetrahydrofolate--homocysteine methyltransferase: metH.
* L-Selenomethionine <=> Selenomethionyl-tRNA(Met). ATP + L-Selenomethionine + tRNA(Met) <=> AMP + Diphosphate + Selenomethionyl-tRNA(Met) (R04773, EC 6.1.1.10). Catalysed by methionyl-tRNA synthetase: metG (GKS04_01890).
* Guanosine 3'-phosphate <=> Guanosine. Guanosine 3'-phosphate + H2O <=> Guanosine + Orthophosphate (R02148, EC 3.1.3.6). Catalysed by 5'/3'-nucleotidase: surE.
* Chloroacetic acid <=> Glycolate. Chloroacetic acid + H2O <=> Glycolate + Hydrochloric acid (R05287, EC 3.8.1.3). Catalysed by haloacetate dehalogenase: GKS04_04535.
* (S)-2-Aminobutanoate <=> gamma-L-Glutamyl-L-2-aminobutyrate. ATP + L-Glutamate + (S)-2-Aminobutanoate <=> ADP + Orthophosphate + gamma-L-Glutamyl-L-2-aminobutyrate (R10993, EC 6.3.2.2). Catalysed by glutamate---cysteine ligase: gshA.
* gamma-L-Glutamyl-L-2-aminobutyrate <=> Ophthalmate. ATP + gamma-L-Glutamyl-L-2-aminobutyrate + Glycine <=> ADP + Orthophosphate + Ophthalmate (R10994, EC 6.3.2.3). Catalysed by glutathione synthase: gshB.
* Acyl-[acyl-carrier protein] + Malonyl-[acyl-carrier protein] <=> 3-Oxoacyl-[acyl-carrier protein] + CO2 + Acyl-carrier protein (R02768, EC 2.3.1.179). Catalysed by 3-oxoacyl-[acyl-carrier-protein] synthase II: fabF.

Other genes on the map:
* atpB (GKS04_00095): F-type H+-transporting ATPase subunit a [K02108]
* GKS04_00090: F0F1 ATP synthase subunit C [K02110]
* atpA (GKS04_01495): F-type H+/Na+-transporting ATPase subunit alpha [K02111; EC 7.1.2.2, 7.2.2.1]
* atpD (GKS04_01505): F-type H+/Na+-transporting ATPase subunit beta [K02112; EC 7.1.2.2, 7.2.2.1]
* atpC (GKS04_01510): F-type H+-transporting ATPase subunit epsilon [K02114]
* atpG (GKS04_01500): F-type H+-transporting ATPase subunit gamma [K02115]
* ctaD (GKS04_02340): cytochrome c oxidase subunit I [K02274; EC 7.1.1.9]
* coxB (GKS04_02345): cytochrome c oxidase subunit II [K02275; EC 7.1.1.9]

Name of this pathway: Metabolic pathways - Candidatus Mycalebacterium zealandia
KEGG pathway mzl01100

Modules complete in this genome:
* Lysine biosynthesis, DAP aminotransferase pathway, aspartate => lysine (M00527)
* Valine/isoleucine biosynthesis, pyruvate => valine / 2-oxobutanoate => isoleucine (M00019)
* Ornithine biosynthesis, glutamate => ornithine (M00028)
* NADH:quinone oxidoreductase, prokaryotes (M00144)
* Citrate cycle, first carbon oxidation, oxaloacetate => 2-oxoglutarate (M00010)
* Citrate cycle, second carbon oxidation, 2-oxoglutarate => oxaloacetate (M00011)
* PRPP biosynthesis, ribose-5P => PRPP (M00005)
* Glutathione biosynthesis, glutamate => glutathione (M00118)
* Pantothenate biosynthesis, valine/L-aspartate => pantothenate (M00119)
* Pentose phosphate pathway, non-oxidative phase, fructose-6P => ribose-5P (M00007)
* Proline biosynthesis, glutamate => proline (M00015)
* Coenzyme A biosynthesis, pantothenate => CoA (M00120)
* Cytochrome c oxidase, prokaryotes (M00155)
* Glycine cleavage system (M00621)
* F-type ATPase, prokaryotes and chloroplasts (M00157)
* Leucine biosynthesis, 2-oxoisovalerate => 2-oxoisocaproate (M00432)
* Fatty acid biosynthesis, elongation (M00083)
* Phosphatidylcholine (PC) biosynthesis, PE => PC (M00091)
* Lipoic acid biosynthesis, plants and bacteria, octanoyl-ACP => dihydrolipoyl-E2/H (M00881)
* UDP-GlcNAc biosynthesis, prokaryotes, Fru-6P => UDP-GlcNAc (M00909)
* Thiamine biosynthesis, archaea, AIR (+ NAD+) => TMP/TPP (M00896)
* UDP-MurNAc biosynthesis, Fru-6P => UDP-MurNAc (M00995)
